One subsystem of SRR9220528.asm1 (Gibbons-Lab/2021_microbiome_course_data), a genome-scale metabolic model of an organism or community that the file does not name: 50 reactions and 21 genes.
The model file names no subsystems; reactions are grouped by the subsystem or pathway that their identifiers have in BiGG, VMH, KEGG or MetaCyc, so a group may be only a fragment of its pathway.

1. Adenylate kinase (Inorganic triphosphate), EC 2.7.4.3
   AMP + Inorganic triphosphate ⇌ ADP + Diphosphate  (cytosol)
   Genes: k141_54_94

2. Adenylate kinase (Inorganic triphosphate)
   AMP + Inorganic triphosphate ⇌ ADP + Diphosphate  (cytosol)
   Genes: k141_54_94

3. ADPribose diphosphatase
   ADPribose + H2O → AMP + Alpha-D-Ribose 5-phosphate + 2 H+  (cytosol)
   Genes: k141_34_46

4. NCAIR synthetase and NCAIR mutase
   5-amino-1-(5-phospho-D-ribosyl)imidazole + ATP + Bicarbonate → 5-amino-1-(5-phospho-D-ribosyl)imidazole-4-carboxylate + ADP + H+ + Phosphate  (cytosol)
   Genes: k141_57_30 and k141_57_31

5. ATP pyridoxal 5'-phosphotransferase
   ATP + Pyridoxamine → ADP + Pyridoxamine 5'-phosphate + H+  (cytosol)
   Genes: k141_43_8

6. Carbamate kinase
   ATP + CO2 + Ammonium → ADP + Carbamoyl phosphate + 2 H+  (cytosol)
   Genes: k141_0_59

7. Aspartate carbamoyltransferase
   L-Aspartate + Carbamoyl phosphate → N-Carbamoyl-L-aspartate + H+ + Phosphate  (cytosol)
   Genes: k141_61_90

8. DTTP cytidine 5'-phosphotransferase
   Cytidine + DTTP ⇌ CMP + DTDP + H+  (cytosol)
   Genes: k141_5_8

9. NAD kinase dTTP
   DTTP + NAD+ ⇌ DTDP + NADP+ + H+  (cytosol)
   Genes: k141_37_45

10. CMP deaminase, EC 3.5.4.12
   CMP + H2O + H+ → Ammonium + UMP  (cytosol)
   Genes: k141_26_22

11. CTP synthase  NH3, EC 6.3.4.2
   ATP + Ammonium + UTP → ADP + CTP + 2 H+ + Phosphate  (cytosol)
   Genes: k141_3_12

12. Cytidine kinase (ATP)
   ATP + Cytidine → ADP + CMP + H+  (cytosol)
   Genes: k141_5_8

13. Cytidine kinase (GTP)
   Cytidine + GTP → CMP + GDP + H+  (cytosol)
   Genes: k141_5_8

14. Cytidylate kinase (dCMP,dGTP)
   Cytidine + DGTP ⇌ CMP + DGDP + H+  (cytosol)
   Genes: k141_5_8

15. DATP cytidine 5'-phosphotransferase
   Cytidine + DATP → CMP + DADP + H+  (cytosol)
   Genes: k141_5_8

16. Deoxyadenosine kinase
   ATP + Deoxyadenosine → ADP + DAMP + H+  (cytosol)
   Genes: k141_5_61

17. DATP uridine 5'-phosphotransferase
   DATP + Uridine → DADP + UMP + H+  (cytosol)
   Genes: k141_5_8

18. DCTP cytidine 5'-phosphotransferase
   Cytidine + DCTP → CMP + DCDP + H+  (cytosol)
   Genes: k141_5_8

19. ATP deoxyguanosine 5'-phosphotransferase
   ATP + Deoxyguanosine → ADP + DGMP + H+  (cytosol)
   Genes: k141_5_61

20. DGTP uridine 5'-phosphotransferase
   DGTP + Uridine → DGDP + UMP + H+  (cytosol)
   Genes: k141_5_8

21. Dihydoorotic acid dehydrogenase NAD
   (S)-Dihydroorotate + NAD+ → H+ + NADH + Orotate  (cytosol)
   Genes: k141_61_85 and k141_61_86

22. Deoxyribokinase
   ATP + Deoxyribose → 2-Deoxy-D-ribose 5-phosphate + ADP + H+  (cytosol)
   Genes: k141_11_161

23. DTTP uridine 5'-phosphotransferase
   DTTP + Uridine → DTDP + UMP + H+  (cytosol)
   Genes: k141_5_8

24. DUTP cytidine 5'-phosphotransferase
   Cytidine + DUTP → CMP + DUDP + H+  (cytosol)
   Genes: k141_5_8

25. Deoxyuridine phosphorylase
   Deoxyuridine + Phosphate ⇌ 2-Deoxy-D-ribose 1-phosphate + Uracil  (cytosol)
   Genes: k141_54_132 or k141_54_141

26. Purine-nucleoside phosphorylase (Deoxyadenosine)
   Deoxyadenosine + Phosphate ⇌ 2-Deoxy-D-ribose 1-phosphate + Adenine  (cytosol)
   Genes: k141_54_132

27. Purine-nucleoside phosphorylase (Deoxyguanosine)
   Deoxyguanosine + Phosphate ⇌ 2-Deoxy-D-ribose 1-phosphate + Guanine  (cytosol)
   Genes: k141_54_132

28. Purine-nucleoside phosphorylase (Deoxyinosine)
   Deoxyinosine + Phosphate ⇌ 2-Deoxy-D-ribose 1-phosphate + Hypoxanthine  (cytosol)
   Genes: k141_54_132

29. Purine-nucleoside phosphorylase (Inosine)
   Inosine + Phosphate ⇌ Hypoxanthine + Alpha-D-Ribose 1-phosphate  (cytosol)
   Genes: k141_54_132

30. Purine-nucleoside phosphorylase (Adenosine)
   Adenosine + Phosphate ⇌ Adenine + Alpha-D-Ribose 1-phosphate  (cytosol)
   Genes: k141_54_132

31. Purine-nucleoside phosphorylase (Xanthosine)
   Phosphate + Xanthosine ⇌ Alpha-D-Ribose 1-phosphate + Xanthine  (cytosol)
   Genes: k141_54_132

32. Pyrimidine-nucleoside phosphorylase (cytosine)
   Cytidine + Phosphate ⇌ Cytosine + Alpha-D-Ribose 1-phosphate  (cytosol)
   Genes: k141_54_141

33. DUTP uridine 5'-phosphotransferase
   DUTP + Uridine → DUDP + UMP + H+  (cytosol)
   Genes: k141_5_8

34. Glutamyl-tRNA synthetase
   ATP + L-Glutamate + TRNA (Glu) → AMP + L-Glutamyl-tRNA(Glu) + Diphosphate  (cytosol)
   Genes: k141_13_71

35. 5-Methylcytosine aminohydrolase, EC 3.5.4.1
   5-Methylcytosine + H2O + H+ → Ammonium + Thymine  (cytosol)
   Genes: k141_0_232

36. Nucleoside triphosphate pyrophosphorylase (ditp)
   DITP(4-) + H2O → DIMP C10H12N4O7P + Diphosphate + H+  (cytosol)
   Genes: k141_61_152

37. Nucleoside triphosphate pyrophosphorylase (xtp)
   H2O + XTP → Diphosphate + Xanthosine 5'-phosphate + H+  (cytosol)
   Genes: k141_61_152

38. Nucleoside triphosphate pyrophosphorylase (dgtp)
   DGTP + H2O → DGMP + Diphosphate + H+  (cytosol)
   Genes: k141_61_152

39. Nucleoside triphosphate pyrophosphorylase (gtp)
   GTP + H2O → GMP + Diphosphate + H+  (cytosol)
   Genes: k141_61_152

40. Nucleoside triphosphate pyrophosphorylase (utp)
   H2O + UTP → Diphosphate + UMP + H+  (cytosol)
   Genes: k141_61_152

41. Nucleoside triphosphate pyrophosphorylase (itp)
   H2O + ITP → IMP + Diphosphate + H+  (cytosol)
   Genes: k141_61_152

42. Purine-nucleoside phosphorylase (Guanosine)
   Guanosine + Phosphate → Guanine + Alpha-D-Ribose 1-phosphate  (cytosol)
   Genes: k141_54_132

43. Pyrimidine-nucleoside phosphorylase (uracil)
   Phosphate + Uridine → Alpha-D-Ribose 1-phosphate + Uracil  (cytosol)
   Genes: k141_54_141

44. UTP cytidine 5'-phosphotransferase
   Cytidine + UTP → CMP + UDP + H+  (cytosol)
   Genes: k141_5_8

45. DCTP uridine 5'-phosphotransferase
   DCTP + Uridine → DCDP + UMP + H+  (cytosol)
   Genes: k141_5_8

46. UTP uridine 5'-phosphotransferase
   Uridine + UTP → UDP + UMP + H+  (cytosol)
   Genes: k141_5_8

47. Uridine kinase (ATP:Uridine)
   ATP + Uridine → ADP + UMP + H+  (cytosol)
   Genes: k141_5_8

48. Uridine kinase (GTP:Uridine)
   GTP + Uridine → GDP + UMP + H+  (cytosol)
   Genes: k141_5_8

49. Uridine kinase (ITP:Uridine)
   ITP + Uridine → IDP + UMP + H+  (cytosol)
   Genes: k141_5_8

50. ITP cytidine 5'-phosphotransferase
   Cytidine + ITP → CMP + IDP + H+  (cytosol)
   Genes: k141_43_82

Subsystem: Nucleotide Metabolism